Pathway: Pyrimidine metabolism - Chlamydia trachomatis L2b/Ams5
KEGG pathway ctlz00240
Organism: Chlamydia trachomatis L2b/Ams5 (Prokaryotes > Bacteria > Chlamydiota > Chlamydia)
Genes are placed on KEGG's reference pathway by orthology. The organism may not use every step.
Class: Metabolism > Nucleotide metabolism

Pyrimidine ribonucleotide biosynthesis, UMP => UDP/UTP,CDP/CTP (module M00052, complete in this genome):
1) UMP <=> UDP. ATP + UMP <=> ADP + UDP (R00158, EC 2.7.4.22). Catalysed by uridylate kinase: L2BAMS5_00716.
2) UDP <=> UTP. ATP + UDP <=> ADP + UTP (R00156, EC 2.7.4.6). Catalysed by nucleoside-diphosphate kinase: L2BAMS5_00526.
3) UTP => CTP. ATP + UTP + Ammonia <=> ADP + Orthophosphate + CTP (R00571, EC 6.3.4.2). Catalysed by CTP synthase: L2BAMS5_00185. Alternatively: ATP + UTP + L-Glutamine + H2O <=> ADP + Orthophosphate + CTP + L-Glutamate (R00573, EC 6.3.4.2). Catalysed by CTP synthase: L2BAMS5_00185.
4) CTP <=> CDP. ATP + CDP <=> ADP + CTP (R00570, EC 2.7.4.6). Catalysed by nucleoside-diphosphate kinase: L2BAMS5_00526.

Deoxyribonucleotide biosynthesis, ADP/GDP/CDP/UDP => dATP/dGTP/dCTP/dUTP (module M00053, complete in this genome):
1) ADP => dADP. dADP + Thioredoxin disulfide + H2O <=> Thioredoxin + ADP (R02017, EC 1.17.4.1). Catalysed by ribonucleoside-diphosphate reductase alpha chain: L2BAMS5_00881; ribonucleoside-diphosphate reductase beta chain: L2BAMS5_00882.
2) dADP => dATP. ATP + dADP <=> ADP + dATP (R01137, EC 2.7.4.6). Catalysed by nucleoside-diphosphate kinase: L2BAMS5_00526.
3) New starting compound: GDP => dGDP. dGDP + Thioredoxin disulfide + H2O <=> GDP + Thioredoxin (R02019, EC 1.17.4.1). Catalysed by ribonucleoside-diphosphate reductase alpha chain: L2BAMS5_00881; ribonucleoside-diphosphate reductase beta chain: L2BAMS5_00882.
4) dGDP => dGTP. ATP + dGDP <=> ADP + dGTP (R01857, EC 2.7.4.6). Catalysed by nucleoside-diphosphate kinase: L2BAMS5_00526.
5) New starting compound: CDP => dCDP. dCDP + Thioredoxin disulfide + H2O <=> Thioredoxin + CDP (R02024, EC 1.17.4.1). Catalysed by ribonucleoside-diphosphate reductase alpha chain: L2BAMS5_00881; ribonucleoside-diphosphate reductase beta chain: L2BAMS5_00882.
6) dCDP <=> dCTP. ATP + dCDP <=> ADP + dCTP (R02326, EC 2.7.4.6). Catalysed by nucleoside-diphosphate kinase: L2BAMS5_00526.
7) New starting compound: UDP => dUDP. dUDP + Thioredoxin disulfide + H2O <=> Thioredoxin + UDP (R02018, EC 1.17.4.1). Catalysed by ribonucleoside-diphosphate reductase alpha chain: L2BAMS5_00881; ribonucleoside-diphosphate reductase beta chain: L2BAMS5_00882.
8) dUDP <=> dUTP. ATP + dUDP <=> ADP + dUTP (R02331, EC 2.7.4.6). Catalysed by nucleoside-diphosphate kinase: L2BAMS5_00526.

Pyrimidine deoxyribonucleotide biosynthesis, UDP => dTTP (module M00938, partly present):
1) UDP => dUDP. Reaction R02018 (L2BAMS5_00881, L2BAMS5_00882), as in step 7 of module M00053.
2) dUDP <=> dUTP. Reaction R02331 (L2BAMS5_00526), as in step 8 of module M00053.
3) dUTP => dUMP. dUTP + H2O <=> dUMP + Diphosphate (R02100, EC 3.6.1.23). Catalysed by dUTP diphosphatase: L2BAMS5_00298.
4) dUMP => dTMP. Reaction R02101 or R06613. No gene is listed for this step.
5) dTMP => dTDP. ATP + dTMP <=> ADP + dTDP (R02094, EC 2.7.4.9). Catalysed by dTMP kinase: L2BAMS5_00190.
6) dTDP <=> dTTP. ATP + dTDP <=> ADP + dTTP (R02093, EC 2.7.4.6). Catalysed by nucleoside-diphosphate kinase: L2BAMS5_00526.

Further reactions:
  UMP => Uridine. UMP + H2O <=> Uridine + Orthophosphate (R00963, EC 3.1.3.5). Catalysed by 5'/3'-nucleotidase: L2BAMS5_00222.
  dUMP => dUDP. ATP + dUMP <=> ADP + dUDP (R02098, EC 2.7.4.9). Catalysed by dTMP kinase: L2BAMS5_00190.
  dUMP => Deoxyuridine. dUMP + H2O <=> Deoxyuridine + Orthophosphate (R02102, EC 3.1.3.5). Catalysed by 5'/3'-nucleotidase: L2BAMS5_00222.
  dTMP => Thymidine. dTMP + H2O <=> Thymidine + Orthophosphate (R01569, EC 3.1.3.5). Catalysed by 5'/3'-nucleotidase: L2BAMS5_00222.
  dTTP => dTMP. dTTP + H2O <=> dTMP + Diphosphate (R11323, EC 3.6.1.-). Catalysed by nucleoside triphosphate pyrophosphatase: L2BAMS5_00361.
  UTP => UMP. UTP + H2O <=> UMP + Diphosphate (R00662, EC 3.6.1.-). Catalysed by nucleoside triphosphate pyrophosphatase: L2BAMS5_00361.
  CTP => CMP. CTP + H2O <=> CMP + Diphosphate (R00515, EC 3.6.1.-). Catalysed by nucleoside triphosphate pyrophosphatase: L2BAMS5_00361.
  CMP => Cytidine. CMP + H2O <=> Cytidine + Orthophosphate (R00511, EC 3.1.3.5). Catalysed by 5'/3'-nucleotidase: L2BAMS5_00222.
  CMP <=> CDP. ATP + CMP <=> ADP + CDP (R00512, EC 2.7.4.25). Catalysed by CMP/dCMP kinase: L2BAMS5_00472.
  dCMP => Deoxycytidine. dCMP + H2O <=> Deoxycytidine + Orthophosphate (R01664, EC 3.1.3.5). Catalysed by 5'/3'-nucleotidase: L2BAMS5_00222.
  dCMP <=> dCDP. ATP + dCMP <=> ADP + dCDP (R01665, EC 2.7.4.25). Catalysed by CMP/dCMP kinase: L2BAMS5_00472.
  2'-Deoxy-5-hydroxymethylcytidine-5'-diphosphate => 2'-Deoxy-5-hydroxymethylcytidine-5'-triphosphate. 2'-Deoxy-5-hydroxymethylcytidine-5'-diphosphate + ATP <=> 2'-Deoxy-5-hydroxymethylcytidine-5'-triphosphate + ADP (R00139, EC 2.7.4.6). Catalysed by nucleoside-diphosphate kinase: L2BAMS5_00526.
  dCTP => dUTP. dCTP + H2O <=> dUTP + Ammonia (R02325, EC 3.5.4.13). Catalysed by dCTP deaminase: L2BAMS5_00041.
  3'-UMP => Uridine. 3'-UMP + H2O <=> Uridine + Orthophosphate (R01877, EC 3.1.3.6). Catalysed by 5'/3'-nucleotidase: L2BAMS5_00222.
  3'-CMP => Cytidine. 3'-CMP + H2O <=> Cytidine + Orthophosphate (R02370, EC 3.1.3.6). Catalysed by 5'/3'-nucleotidase: L2BAMS5_00222.

Modules complete in this genome:
  Pyrimidine ribonucleotide biosynthesis, UMP => UDP/UTP,CDP/CTP (M00052)
  Deoxyribonucleotide biosynthesis, ADP/GDP/CDP/UDP => dATP/dGTP/dCTP/dUTP (M00053)
